E. coli iJR904 (bioasp/meneco-pp): Transport, extracellular
Organism: an organism or community that the file does not name
74 reactions.
The model file names no subsystems; reactions are grouped by the subsystem or pathway that their identifiers have in BiGG, VMH, KEGG or MetaCyc, so a group may be only a fragment of its pathway.

1. ABUTt2
   4-Aminobutanoate [extraorganism] + H+ [extraorganism] -> H+ [cytosol] + 4-Aminobutanoate [cytosol]

2. Acetoacetate transport via proton symport (ACACt2)
   Acetoacetate [extraorganism] + H+ [extraorganism] <-> H+ [cytosol] + Acetoacetate [cytosol]

3. Acetaldehyde reversible transport (ACALDt)
   Acetaldehyde [extraorganism] <-> Acetaldehyde [cytosol]

4. N-acetyl-D-mannosamine transport via PTS (ACMANApts)
   N-Acetyl-D-mannosamine [extraorganism] + Phosphoenolpyruvate [cytosol] -> Pyruvate [cytosol] + N-Acetyl-D-mannosamine 6-phosphate [cytosol]

5. PYRt2r
   H+ [extraorganism] + Pyruvate [extraorganism] <-> Pyruvate [cytosol] + H+ [cytosol]

6. Acetate reversible transport via proton symport (ACt2r)
   Acetate [extraorganism] + H+ [extraorganism] <-> Acetate [cytosol] + H+ [cytosol]

7. ADEt2r
   Adenine [extraorganism] + H+ [extraorganism] <-> H+ [cytosol] + Adenine [cytosol]

8. 2 oxoglutarate reversible transport via symport (AKGt2r)
   2-Oxoglutarate [extraorganism] + H+ [extraorganism] <-> H+ [cytosol] + 2-Oxoglutarate [cytosol]

9. L alanine reversible transport via proton symport (ALAt2r)
   ala-L [extraorganism] + H+ [extraorganism] <-> H+ [cytosol] + ala-L [cytosol]

10. ASPt2
   asp-L [extraorganism] + H+ [extraorganism] -> H+ [cytosol] + asp-L [cytosol]

11. Aspartate transport via proton symport (2 H) (ASPt2_2)
   asp-L [extraorganism] + 2 H+ [extraorganism] -> 2 H+ [cytosol] + asp-L [cytosol]

12. L-asparate transport via proton symport (3 H) (ASPt2_3)
   asp-L [extraorganism] + 3 H+ [extraorganism] -> 3 H+ [cytosol] + asp-L [cytosol]

13. Butyrate transport via proton symport, reversible (BUTt2r)
   Butyrate (n-C4:0) [extraorganism] + H+ [extraorganism] <-> Butyrate (n-C4:0) [cytosol] + H+ [cytosol]

14. Lysine/Cadaverine antiporter (CADVt)
   1,5-Diaminopentane [cytosol] + H+ [extraorganism] + lys-L [extraorganism] -> H+ [cytosol] + 1,5-Diaminopentane [extraorganism] + lys-L [cytosol]

15. L lysine reversible transport via proton symport (LYSt2r)
   H+ [extraorganism] + lys-L [extraorganism] <-> H+ [cytosol] + lys-L [cytosol]

16. Cob(1)alamin transport via ABC system (CBL1abc), EC 3.6.3.33
   ATP C10H12N5O13P3 [cytosol] + Cob(I)alamin [extraorganism] + H2O [cytosol] -> ADP C10H12N5O10P2 [cytosol] + H+ [cytosol] + Cob(I)alamin [cytosol] + Phosphate [cytosol]

17. CHLt2r
   Choline C5H14NO [extraorganism] + H+ [extraorganism] <-> Choline C5H14NO [cytosol] + H+ [cytosol]

18. CO2 transporter via diffusion (CO2t)
   CO2 [extraorganism] <-> CO2 [cytosol]

19. Carnitine/butyrobetaine antiporter (CRNt7)
   L-Carnitine [extraorganism] + Gamma-butyrobetaine [cytosol] -> Gamma-butyrobetaine [extraorganism] + L-Carnitine [cytosol]

20. Deoxyadenosine transport in via proton symport (DADNt2)
   dad-2 [extraorganism] + H+ [extraorganism] -> H+ [cytosol] + dad-2 [cytosol]

21. M-diaminopimelic acid ABC transport (DAPabc)
   Meso-2,6-Diaminoheptanedioate [extraorganism] + ATP C10H12N5O13P3 [cytosol] + H2O [cytosol] -> ADP C10H12N5O10P2 [cytosol] + H+ [cytosol] + Phosphate [cytosol] + Meso-2,6-Diaminoheptanedioate [cytosol]

22. Deoxycytidine transport in via proton symport (DCYTt2)
   Deoxycytidine [extraorganism] + H+ [extraorganism] -> H+ [cytosol] + Deoxycytidine [cytosol]

23. Deoxyguanosine transport in via proton symport (DGSNt2)
   Deoxyguanosine [extraorganism] + H+ [extraorganism] -> H+ [cytosol] + Deoxyguanosine [cytosol]

24. Deoxyinosine transport in via proton symport (DINSt2)
   Deoxyinosine [extraorganism] + H+ [extraorganism] -> H+ [cytosol] + Deoxyinosine [cytosol]

25. DSERt2r
   H+ [extraorganism] + ser-D [extraorganism] <-> H+ [cytosol] + ser-D [cytosol]

26. Deoxyuridine transport in via proton symport (DURIt2)
   Deoxyuridine [extraorganism] + H+ [extraorganism] -> H+ [cytosol] + Deoxyuridine [cytosol]

27. D lactate transport via proton symport (D_LACt2)
   H+ [extraorganism] + lac-D [extraorganism] <-> H+ [cytosol] + lac-D [cytosol]

28. Ethanol reversible transport via proton symport (ETOHt2r)
   Ethanol [extraorganism] + H+ [extraorganism] <-> H+ [cytosol] + Ethanol [cytosol]

29. Formate transport via diffusion (FORt)
   Formate [extraorganism] <-> Formate [cytosol]

30. Fructose transport via PEP:Pyr PTS (f6p generating) (FRUpts2)
   D-Fructose [extraorganism] + Phosphoenolpyruvate [cytosol] -> Pyruvate [cytosol] + D-Fructose 6-phosphate [cytosol]

31. Fucose 1-phosphate transport via phosphate antiport (FUCPt6_2)
   fuc1p-L [extraorganism] + 2 Phosphate [cytosol] -> 2 Phosphate [extraorganism] + fuc1p-L [cytosol]

32. L-fucose transport via proton symport (FUCt)
   fuc-L [extraorganism] + H+ [extraorganism] <-> H+ [cytosol] + fuc-L [cytosol]

33. Fumarate transport via proton symport (2 H) (FUMt2_2)
   Fumarate [extraorganism] + 2 H+ [extraorganism] -> 2 H+ [cytosol] + Fumarate [cytosol]

34. Fumarate transport via proton symport (3 H) (FUMt2_3)
   Fumarate [extraorganism] + 3 H+ [extraorganism] -> 3 H+ [cytosol] + Fumarate [cytosol]

35. D-glucose transport in via proton symport (GLCt2)
   glc-D [extraorganism] + H+ [extraorganism] -> H+ [cytosol] + glc-D [cytosol]

36. Glycolate transport via proton symport, reversible (GLYCLTt2r)
   Glycolate C2H3O3 [extraorganism] + H+ [extraorganism] <-> H+ [cytosol] + Glycolate C2H3O3 [cytosol]

37. Glycerol transport via channel (GLYCt)
   Glycerol [cytosol] <-> Glycerol [extraorganism]

38. Glycine reversible transport via proton symport (GLYt2r)
   Glycine [extraorganism] + H+ [extraorganism] <-> H+ [cytosol] + Glycine [cytosol]

39. Guanosine transport in via proton symport (GSNt2)
   Guanosine [extraorganism] + H+ [extraorganism] -> H+ [cytosol] + Guanosine [cytosol]

40. Guanine transport (GUAt)
   Guanine [extraorganism] <-> Guanine [cytosol]

41. GUAt2
   Guanine [extraorganism] + H+ [extraorganism] -> H+ [cytosol] + Guanine [cytosol]

42. Hypoxanthine transport (HYXNt)
   Hypoxanthine [extraorganism] <-> Hypoxanthine [cytosol]

43. L-idonate transport via proton symport, reversible (IDONt2r), EC 3.6.3
   H+ [extraorganism] + idon-L [extraorganism] <-> idon-L [cytosol] + H+ [cytosol]

44. Indole transport via proton symport, reversible (INDOLEt2r)
   H+ [extraorganism] + Indole [extraorganism] <-> Indole [cytosol] + H+ [cytosol]

45. Potassium reversible transport  via proton symport (Kt2r)
   H+ [extraorganism] + Potassium [extraorganism] <-> H+ [cytosol] + Potassium [cytosol]

46. Lactose transport via proton symport (LCTSt)
   H+ [extraorganism] + Lactose C12H22O11 [extraorganism] <-> H+ [cytosol] + Lactose C12H22O11 [cytosol]

47. L lactate reversible transport via proton symport (L_LACt2r)
   H+ [extraorganism] + lac-L [extraorganism] <-> H+ [cytosol] + lac-L [cytosol]

48. Maltopentaose transport via ABC system (MALTPTabc)
   ATP C10H12N5O13P3 [cytosol] + H2O [cytosol] + Maltopentaose [extraorganism] -> ADP C10H12N5O10P2 [cytosol] + H+ [cytosol] + Phosphate [cytosol] + Maltopentaose [cytosol]

49. Maltotetraose transport via ABC system (MALTTTRabc), EC 3.6.3
   ATP C10H12N5O13P3 [cytosol] + H2O [cytosol] + Maltotetraose [extraorganism] -> ADP C10H12N5O10P2 [cytosol] + H+ [cytosol] + Maltotetraose [cytosol] + Phosphate [cytosol]

50. Malate transport via proton symport (2 H) (MALt2_2)
   2 H+ [extraorganism] + mal-L [extraorganism] -> 2 H+ [cytosol] + mal-L [cytosol]

51. Mannose-6-phosphate transport via phosphate antiport (MAN6Pt6_2)
   D-Mannose 6-phosphate [extraorganism] + 2 Phosphate [cytosol] -> 2 Phosphate [extraorganism] + D-Mannose 6-phosphate [cytosol]

52. Melibiose transport in via symport (MELIBt2)
   H+ [extraorganism] + Melibiose C12H22O11 [extraorganism] -> H+ [cytosol] + Melibiose C12H22O11 [cytosol]

53. NACUP
   Nicotinate [extraorganism] -> Nicotinate [cytosol]

54. Sodium proton antiporter  HNA is 11 (NAt3_1)
   H+ [extraorganism] + Sodium [cytosol] <-> H+ [cytosol] + Sodium [extraorganism]

55. Sodium proton antiporter (H:NA is 1.5) (NAt3_15)
   3 H+ [extraorganism] + 2 Sodium [cytosol] -> 3 H+ [cytosol] + 2 Sodium [extraorganism]

56. Ammonia reversible transport (NH4t)
   Ammonium [extraorganism] <-> Ammonium [cytosol]

57. NMN permease (NMNP)
   NMN C11H14N2O8P [extraorganism] -> NMN C11H14N2O8P [cytosol]

58. NMN transport via NMN glycohydrolase (NMNt7), EC 3.2.2.14
   H2O [cytosol] + NMN C11H14N2O8P [extraorganism] -> H+ [cytosol] + Alpha-D-Ribose 5-phosphate [cytosol] + Nicotinamide [cytosol]

59. O2 transport  diffusion (O2t)
   O2 [extraorganism] <-> O2 [cytosol]

60. Phosphate reversible transport via symport (PIt2r)
   H+ [extraorganism] + Phosphate [extraorganism] <-> H+ [cytosol] + Phosphate [cytosol]

61. Pantothenate sodium symporter (PNTOt4)
   Sodium [extraorganism] + (R)-Pantothenate [extraorganism] -> Sodium [cytosol] + (R)-Pantothenate [cytosol]

62. L proline reversible transport via proton symport (PROt2r)
   H+ [extraorganism] + pro-L [extraorganism] <-> pro-L [cytosol] + H+ [cytosol]

63. Na+/Proline-L symporter (PROt4)
   Sodium [extraorganism] + pro-L [extraorganism] -> pro-L [cytosol] + Sodium [cytosol]

64. Putrescine/ornithine antiporter (PTRCORNt7)
   Ornithine [cytosol] + Putrescine [extraorganism] <-> Putrescine [cytosol] + Ornithine [extraorganism]

65. PTRCt2r
   H+ [extraorganism] + Putrescine [extraorganism] <-> Putrescine [cytosol] + H+ [cytosol]

66. THMDt2r
   H+ [extraorganism] + Thymidine C10H14N2O5 [extraorganism] <-> Thymidine C10H14N2O5 [cytosol] + H+ [cytosol]

67. URAt2r
   H+ [extraorganism] + Uracil [extraorganism] <-> H+ [cytosol] + Uracil [cytosol]

68. Urea transport via facilitate diffusion (UREAt)
   Urea CH4N2O [extraorganism] <-> Urea CH4N2O [cytosol]

69. Uridine transport in via proton symport (URIt2)
   H+ [extraorganism] + Uridine [extraorganism] -> H+ [cytosol] + Uridine [cytosol]

70. URIt2r
   H+ [extraorganism] + Uridine [extraorganism] <-> H+ [cytosol] + Uridine [cytosol]

71. Xanthine reversible transport (XANt)
   Xanthine [extraorganism] <-> Xanthine [cytosol]

72. Citrate transport via succinate antiport (CITt7)
   Citrate [extraorganism] + Succinate [cytosol] -> Succinate [extraorganism] + Citrate [cytosol]

73. Succinate transport via proton symport (2 H) (SUCCt2_2)
   2 H+ [extraorganism] + Succinate [extraorganism] -> Succinate [cytosol] + 2 H+ [cytosol]

74. Succintate transport via proton symport (3 H) (SUCCt2_3)
   3 H+ [extraorganism] + Succinate [extraorganism] -> Succinate [cytosol] + 3 H+ [cytosol]